A KEGG organism pathway
Organism: Mycobacterium sp. MS1601 (Prokaryotes > Bacteria > Actinomycetota > Mycobacterium)
Genes are placed on KEGG's reference pathway by orthology. The organism may not use every step.

[Reaction sequence 1]
(1) Phosphatidylethanolamine => Phosphatidyl-N-methylethanolamine. S-Adenosyl-L-methionine + Phosphatidylethanolamine <=> S-Adenosyl-L-homocysteine + Phosphatidyl-N-methylethanolamine (R02056, EC 2.1.1.17). Catalysed by phosphatidylethanolamine/phosphatidyl-N-methylethanolamine N-methyltransferase: BVC93_19215, BVC93_22195.
(2) Phosphatidyl-N-methylethanolamine => Phosphatidyl-N-dimethylethanolamine. S-Adenosyl-L-methionine + Phosphatidyl-N-methylethanolamine <=> S-Adenosyl-L-homocysteine + Phosphatidyl-N-dimethylethanolamine (R03424, EC 2.1.1.71). Catalysed by phosphatidylethanolamine/phosphatidyl-N-methylethanolamine N-methyltransferase: BVC93_19215, BVC93_22195.
(3) Phosphatidyl-N-dimethylethanolamine => Phosphatidylcholine. S-Adenosyl-L-methionine + Phosphatidyl-N-dimethylethanolamine <=> S-Adenosyl-L-homocysteine + Phosphatidylcholine (R01320, EC 2.1.1.71). Catalysed by phosphatidylethanolamine/phosphatidyl-N-methylethanolamine N-methyltransferase: BVC93_19215, BVC93_22195.

[Reaction sequence 2]
(1) Phosphatidate => CDP-diacylglycerol. CTP + Phosphatidate <=> Diphosphate + CDP-diacylglycerol (R01799, EC 2.7.7.41). Catalysed by phosphatidate cytidylyltransferase: BVC93_30290.
(2) CDP-diacylglycerol => Phosphatidylserine. CDP-diacylglycerol + L-Serine <=> CMP + Phosphatidylserine (R01800, EC 2.7.8.8). Catalysed by CDP-diacylglycerol---serine O-phosphatidyltransferase: BVC93_05965.
(3) Phosphatidylserine => Phosphatidylethanolamine. Phosphatidylserine <=> Phosphatidylethanolamine + CO2 (R02055, EC 4.1.1.65). Catalysed by phosphatidylserine decarboxylase: BVC93_05960.

[Further reactions]
- 1,2-Diacyl-sn-glycerol => Phosphatidate. ATP + 1,2-Diacyl-sn-glycerol <=> ADP + Phosphatidate (R02240, EC 2.7.1.107). Catalysed by diacylglycerol kinase (ATP): BVC93_22695.
- sn-Glycero-3-phosphocholine => sn-Glycerol 3-phosphate + Choline. sn-Glycero-3-phosphocholine + H2O <=> Choline + sn-Glycerol 3-phosphate (R01030, EC 3.1.4.46). Catalysed by glycerophosphoryl diester phosphodiesterase: BVC93_09460, BVC93_11255.
- sn-Glycerol 3-phosphate <=> Glycerone phosphate. sn-Glycerol 3-phosphate + NAD+ <=> Glycerone phosphate + NADH + H+ (R00842, EC 1.1.1.94). Catalysed by glycerol-3-phosphate dehydrogenase (NAD(P)+): BVC93_04975, BVC93_30670.
- 1-Acyl-sn-glycerol 3-phosphate => Phosphatidate. Phosphatidate + CoA <=> 1-Acyl-sn-glycerol 3-phosphate + Acyl-CoA (R02241, EC 2.3.1.51). Catalysed by 1-acyl-sn-glycerol-3-phosphate acyltransferase: BVC93_23200.
- sn-Glycerol 3-phosphate <=> Glycerone phosphate. sn-Glycerol 3-phosphate + NADP+ <=> Glycerone phosphate + NADPH + H+ (R00844, EC 1.1.1.94). Catalysed by glycerol-3-phosphate dehydrogenase (NAD(P)+): BVC93_04975, BVC93_30670.
- sn-Glycerol 3-phosphate <=> Glycerone phosphate. sn-Glycerol 3-phosphate + FAD <=> Glycerone phosphate + FADH2 (R00848, EC 1.1.5.3). Catalysed by glycerol-3-phosphate dehydrogenase: BVC93_02830, BVC93_10825, BVC93_22710.
- sn-Glycerol 3-phosphate => 1-Acyl-sn-glycerol 3-phosphate. sn-Glycerol 3-phosphate + Acyl-CoA <=> 1-Acyl-sn-glycerol 3-phosphate + CoA (R00851, EC 2.3.1.15). Catalysed by glycerol-3-phosphate O-acyltransferase: BVC93_20515.
- Ethanolamine <=> Acetaldehyde. Ethanolamine <=> Acetaldehyde + Ammonia (R00749, EC 4.3.1.7). Catalysed by ethanolamine ammonia-lyase large subunit: BVC93_20940; ethanolamine ammonia-lyase small subunit: BVC93_20945.
- sn-Glycero-3-phosphoethanolamine => Ethanolamine + sn-Glycerol 3-phosphate. sn-Glycero-3-phosphoethanolamine + H2O <=> Ethanolamine + sn-Glycerol 3-phosphate (R01470, EC 3.1.4.46). Catalysed by glycerophosphoryl diester phosphodiesterase: BVC93_09460, BVC93_11255.
- CDP-diacylglycerol => Phosphatidylglycerophosphate. CDP-diacylglycerol + sn-Glycerol 3-phosphate <=> CMP + Phosphatidylglycerophosphate (R01801, EC 2.7.8.5). Catalysed by CDP-diacylglycerol---glycerol-3-phosphate 3-phosphatidyltransferase: BVC93_29835.
- CDP-diacylglycerol + Phosphatidylglycerol => Cardiolipin. Phosphatidylglycerol + CDP-diacylglycerol <=> Cardiolipin + CMP (R02030, EC 2.7.8.41). Catalysed by cardiolipin synthase (CMP-forming): BVC93_26200.

[Compounds on the reference map, across all species]
Acyl-CoA; L-Serine; Acetaldehyde; sn-Glycerol 3-phosphate; Glycerone phosphate; Choline; Phosphatidylcholine; Ethanolamine; CDP-diacylglycerol; CDP-choline; Phosphatidylglycerol; Ethanolamine phosphate; Phosphatidylethanolamine; Phosphatidate; CDP-glycerol; CDP-ethanolamine; Choline phosphate; sn-Glycerol 1-phosphate; 1,2-Diacyl-sn-glycerol; sn-Glycero-3-phosphocholine; 1-Acyl-sn-glycerol 3-phosphate; 1-Phosphatidyl-D-myo-inositol; N-Methylethanolamine phosphate; sn-Glycero-3-phosphoethanolamine; Phosphatidyl-N-methylethanolamine; Acetylcholine; Phosphatidylserine; Acylglycerone phosphate; 1-Acylglycerophosphoinositol; L-Serine-phosphoethanolamine; Phosphatidylglycerophosphate; 2-Acyl-sn-glycerol 3-phosphate; 1-Acyl-sn-glycero-3-phosphocholine; 2-Acyl-sn-glycero-3-phosphocholine; Phosphatidyl-N-dimethylethanolamine; 1-Acyl-sn-glycero-3-phosphoethanolamine; 3-(O-Geranylgeranyl)-sn-glycerol 1-phosphate; 2,3-Bis-(O-geranylgeranyl)-sn-glycerol 1-phosphate; 2-Acyl-sn-glycero-3-phosphoethanolamine; 2-Acyl-sn-glycero-3-phosphoserine; Aminoacyl-phosphatidylglycerol; Cardiolipin; Triethanolamine; Diethanolamine; Phosphodimethylethanolamine; CDP-2,3-bis-(O-geranylgeranyl)-sn-glycerol; 1-Acyl-sn-glycero-3-phosphoserine; 1-Acyl-sn-glycero-3-phosphoglycerol; Monolysocardiolipin; Diacylglycerylhomoserine; Diacylglyceryl-N,N,N-trimethylhomoserine; 2,3-Bis-(O-geranylgeranyl)-sn-glycero-1-phospho-L-serine; 2,3-Bis-(O-phytanyl)-sn-glycerol 1-phosphate; Heptaprenylglyceryl phosphate; Heptaprenylglycerol; Diacetylheptaprenylglycerol

This pathway is Glycerophospholipid metabolism - Mycobacterium sp. MS1601.
KEGG pathway myw00564
Class: Metabolism > Lipid metabolism

[Modules complete in this genome]
- Phosphatidylcholine (PC) biosynthesis, PE => PC (M00091)
- Phosphatidylethanolamine (PE) biosynthesis, PA => PS => PE (M00093)

[Related pathways]
- Glycolysis / Gluconeogenesis; Glycine, serine and threonine metabolism; Glycerolipid metabolism; Inositol phosphate metabolism; Pyruvate metabolism
